# Cardiolipin Biosynthesis CL(i-13:0/a-13:0/i-14:0/a-21:0) (SMP0055411, PW056328)

Organism: Homo sapiens
Category: Metabolite Pathway / Disease

## Summary
Cardiolipin (CL) is an important component of the inner mitochondrial membrane where it constitutes about 20% of the total lipid composition. It is essential for the optimal function of numerous enzymes that are involved in mitochondrial energy metabolism. (Wikipedia) Cardiolipin biosynthesis occurs mainly in the mitochondria, but there also exists an alternative synthesis route for CDP-diacylglycerol that takes place in the endoplasmic reticulum. This second route may supplement this pathway. All membrane-localized enzymes are coloured dark green in the image. First, dihydroxyacetone phosphate (or glycerone phosphate) from glycolysis is used by the cytosolic enzyme glycerol-3-phosphate dehydrogenase [NAD(+)] to synthesize sn-glycerol 3-phosphate. Second, the mitochondrial outer membrane enzyme glycerol-3-phosphate acyltransferase esterifies an acyl-group to the sn-1 position of sn-glycerol 3-phosphate to form 1-acyl-sn-glycerol 3-phosphate (lysophosphatidic acid or LPA). Third, the enzyme 1-acyl-sn-glycerol-3-phosphate acyltransferase converts LPA into phosphatidic acid (PA or 1,2-diacyl-sn-glycerol 3-phosphate) by esterifying an acyl-group to the sn-2 position of the glycerol backbone. PA is then transferred to the inner mitochondrial membrane to continue cardiolipin synthesis. Fourth, magnesium-dependent phosphatidate cytidylyltransferase catalyzes the conversion of PA into CDP-diacylglycerol. Fifth, CDP-diacylglycerol--glycerol-3-phosphate 3-phosphatidyltransferase synthesizes phosphatidylglycerophosphate (PGP). Sixth, phosphatidylglycerophosphatase and protein-tyrosine phosphatase dephosphorylates PGP to form phosphatidylglycerol (PG). Last, cardiolipin synthase catalyzes the synthesis of cardiolipin by transferring a phosphatidyl group from a second CDP-diacylglycerol to PG. It requires a divalent metal cation cofactor. Newly synthesized cardiolipins undergo remodeling, a process carried out by the enzyme tafazzin. A mutated tafazzin gene disrupts this post-synthetic remodeling and causes Barth syndrome (BTHS), an X-linked human disease (PMID: 16973164). BTHS patients seem to lack acyl specificity and consequently, many potential cardiolipin species can exist (PMID: 16226238).

## Reactions and transport
1. NADH + Dihydroxyacetone phosphate + Hydrogen Ion => NAD + Glycerol 3-phosphate; catalysed by Glycerol-3-phosphate dehydrogenase [NAD(+)], cytoplasmic (GPD1)
2. Isotridecanoyl-CoA + Glycerol 3-phosphate => Coenzyme A + LPA(i-13:0/0:0); catalysed by Glycerol-3-phosphate acyltransferase 1, mitochondrial (GPAM)
3. Anteisotridecanoyl-CoA + LPA(i-13:0/0:0) => Coenzyme A + PA(i-13:0/a-13:0); catalysed by 1-acyl-sn-glycerol-3-phosphate acyltransferase epsilon (AGPAT5)
4. Cytidine triphosphate + PA(i-13:0/a-13:0) => CDP-DG(i-13:0/a-13:0) + Pyrophosphate; catalysed by Phosphatidate cytidylyltransferase 2 (CDS2); EC 2.7.7.41
5. CDP-DG(i-13:0/a-13:0) + Glycerol 3-phosphate => Cytidine monophosphate + PGP(i-13:0/a-13:0); catalysed by CDP-diacylglycerol--glycerol-3-phosphate 3-phosphatidyltransferase, mitochondrial (PGS1); EC 2.7.8.5
6. PGP(i-13:0/a-13:0) + Water => PG(i-13:0/a-13:0) + Phosphate; catalysed by Phosphatidylglycerophosphatase and protein-tyrosine phosphatase 1 (PTPMT1)
7. PG(i-13:0/a-13:0) + CDP-DG(i-14:0/a-21:0) => Cytidine monophosphate + CL(i-13:0/a-13:0/i-14:0/a-21:0); catalysed by Cardiolipin synthase (CRLS1)

## Linked pathways
Glycolysis via Dihydroxyacetone phosphate

## Proteins
Phosphatidate cytidylyltransferase 2 (CDS2, O95674); Cardiolipin synthase (CRLS1, Q9UJA2); CDP-diacylglycerol--glycerol-3-phosphate 3-phosphatidyltransferase, mitochondrial (PGS1, Q32NB8); Glycerol-3-phosphate acyltransferase 1, mitochondrial (GPAM, Q9HCL2); Glycerol-3-phosphate dehydrogenase [NAD(+)], cytoplasmic (GPD1, P21695); Phosphatidylglycerophosphatase and protein-tyrosine phosphatase 1 (PTPMT1, Q8WUK0); 1-acyl-sn-glycerol-3-phosphate acyltransferase epsilon (AGPAT5, Q9NUQ2)

## Metabolites
Anteisotridecanoyl-CoA; CDP-DG(i-13:0/a-13:0); CDP-DG(i-14:0/a-21:0); CL(i-13:0/a-13:0/i-14:0/a-21:0); Coenzyme A; Cytidine monophosphate; Cytidine triphosphate; Dihydroxyacetone phosphate; Glycerol 3-phosphate; Hydrogen Ion; Isotridecanoyl-CoA; LPA(i-13:0/0:0); NAD; NADH; PA(i-13:0/a-13:0); PG(i-13:0/a-13:0); PGP(i-13:0/a-13:0); Phosphate; Pyrophosphate; Water

## References
PMID 16678169, PMID 21173190, PMID 22409430, PMID 18238778, PMID 16460752, PMID 24549054, PMID 7772607, PMID 14702039, PMID 17974005